AGORA2 Enterococcus faecalis B1532: Fatty acid oxidation
Organism: Enterococcus faecalis B1532
3 reactions and 5 genes.

1. Acetyl Coenzyme A Carboxylase, EC 6.4.1.2
   Acetyl-CoA + ATP + Bicarbonate => ADP + proton + Malonyl-CoA + hydrogenphosphate  (cytosol)
   Genes: S97_RS04130

2. Malonyl Coenzyme A-Acp Transacylase, EC 2.3.1.85
   acyl carrier protein + Malonyl-CoA <=> Coenzyme A + Malonyl-[acyl-carrier protein]  (cytosol)
   Genes: S97_RS17485

3. Acetyl Coenzyme A Acp Transacylase, EC 2.3.1.38
   acyl carrier protein + Acetyl-CoA <=> Acetyl-ACP + Coenzyme A  (cytosol)
   Genes: (S97_RS05370 or S97_RS17475) and S97_RS17500